Fatty acid elongation in Inquilinus limosus DSM 16000
Subsystem of 1122125.13 (emmamglass/ProbioticsAndWomensHealth), a genome-scale metabolic model of Inquilinus limosus DSM 16000. It holds 27 reactions and 16 genes.
The model file names no subsystems; reactions are grouped by the subsystem or pathway that their identifiers have in BiGG, VMH, KEGG or MetaCyc, so a group may be only a fragment of its pathway.
The model names genes by KEGG entries, such as mphy:MCBMB27_00652. These are probably homologs, not this organism's own genes.

- NADH + 3-Oxopalmitoyl-CoA + H+ ⇌ NAD + (S)-3-Hydroxyhexadecanoyl-CoA in the cytosol. 3-Hydroxyacyl-Coa Dehydrogenase (C16:0) (EC 1.1.1.211, 1.1.1.35), encoded by mphy:MCBMB27_00652 or cbw:RR42_s3042 or rce:RC1_1947.
- (S)-3-Hydroxyhexadecanoyl-CoA ⇌ (2E)-Hexadecenoyl-CoA + H2O in the cytosol. Enoyl-Coa Hydratase (C16:0) (EC 4.2.1.17, 4.2.1.74), encoded by ccx:COCOR_05339 or stro:STRMOE7_32460 or dex:HWD60_13890 or shum:STHU_55550 or sle:sle_61240.
- NADPH + H+ + (2E)-Hexadecenoyl-CoA ⇌ NADP + Palmitoyl-CoA in the cytosol. Hexadecanoyl-Coa:Nadp+ Trans-2-Oxidoreductase; (EC 1.3.1.38, 1.3.1.8), encoded by lyj:FKV23_05225.
- H2O + Palmitoyl-CoA → CoA + H+ + Palmitate in the cytosol. Palmitoyl-Coa Deacylase (EC 3.1.2.2, 3.1.2.22), encoded by non:NOS3756_20210.
- 3-Oxodecanoyl-CoA + NADH + H+ ⇌ (S)-Hydroxydecanoyl-CoA + NAD in the cytosol. 3-Hydroxyacyl-Coa Dehydrogenase (C10:0) (EC 1.1.1.211, 1.1.1.35), encoded by mphy:MCBMB27_00652 or cbw:RR42_s3042 or rce:RC1_1947.
- (S)-Hydroxydecanoyl-CoA ⇌ (2E)-Decenoyl-CoA + H2O in the cytosol. Enoyl-Coa Hydratase (C10:0) (EC 4.2.1.17, 4.2.1.74), encoded by ccx:COCOR_05339 or stro:STRMOE7_32460 or dex:HWD60_13890 or shum:STHU_55550 or sle:sle_61240.
- NADPH + H+ + (2E)-Decenoyl-CoA ⇌ NADP + Decanoyl-CoA in the cytosol. Trans-Dec-2-Enoyl-Coa Reductase (EC 1.3.1.38, 1.3.1.8), encoded by lyj:FKV23_05225.
- CoA + 3-Oxododecanoyl-CoA ⇌ Acetyl-CoA + Decanoyl-CoA in the cytosol. 3-ketoacyl-CoA thiolase (EC 2.3.1.16), encoded by rgi:RGI145_00960 or aua:M673_20505.
- Acetyl-CoA + Butyryl-CoA ⇌ CoA + 3-Oxohexanoyl-CoA in the cytosol. Acetyl-Coa C-Acyltransferase, Putative / 3-Ketoacyl-Coa Thiolase, Putative (EC 2.3.1.16, 2.3.1.9), encoded by shum:STHU_49230 or rgi:RGI145_00960 or azz:DEW08_02735 or aua:M673_20505 or bgm:CAL15_08770.
- 3-Oxohexanoyl-CoA + NADH + H+ ⇌ (S)-Hydroxyhexanoyl-CoA + NAD in the cytosol. 3-Hydroxyacyl-Coa Dehydrogenase (C6:0) (EC 1.1.1.211, 1.1.1.35), encoded by mphy:MCBMB27_00652 or cbw:RR42_s3042 or rce:RC1_1947.
- (S)-Hydroxyhexanoyl-CoA ⇌ (2E)-Hexenoyl-CoA + H2O in the cytosol. Enoyl-Coa Hydratase (C6:0) (EC 4.2.1.-, 4.2.1.17, 4.2.1.74), encoded by ccx:COCOR_05339 or stro:STRMOE7_32460 or dex:HWD60_13890 or shum:STHU_55550 or sle:sle_61240.
- NADPH + H+ + (2E)-Hexenoyl-CoA ⇌ NADP + Hexanoyl-CoA in the cytosol. Trans-Hex-2-Enoyl-Coa Reductase (EC 1.3.1.38, 1.3.1.8), encoded by lyj:FKV23_05225.
- Acetyl-CoA + Hexanoyl-CoA ⇌ CoA + 3-Oxooctanoyl-CoA in the cytosol. Acetyl-Coa C-Acyltransferase, Putative / 3-Ketoacyl-Coa Thiolase, Putative (EC 2.3.1.16), encoded by rgi:RGI145_00960 or aua:M673_20505.
- 3-Oxooctanoyl-CoA + NADH + H+ ⇌ (S)-Hydroxyoctanoyl-CoA + NAD in the cytosol. 3-Hydroxyacyl-Coa Dehydrogenase (C8:0) (EC 1.1.1.211, 1.1.1.35), encoded by mphy:MCBMB27_00652 or cbw:RR42_s3042 or rce:RC1_1947.
- (S)-Hydroxyoctanoyl-CoA ⇌ (2E)-Octenoyl-CoA + H2O in the cytosol. Enoyl-Coa Hydratase (C8:0) (EC 4.2.1.17, 4.2.1.74), encoded by ccx:COCOR_05339 or stro:STRMOE7_32460 or dex:HWD60_13890 or shum:STHU_55550 or sle:sle_61240.
- NADPH + H+ + (2E)-Octenoyl-CoA ⇌ NADP + Octanoyl-CoA in the cytosol. Trans-Oct-2-Enoyl-Coa Reductase (EC 1.3.1.38, 1.3.1.8), encoded by lyj:FKV23_05225.
- CoA + 3-Oxodecanoyl-CoA ⇌ Acetyl-CoA + Octanoyl-CoA in the cytosol. 3-ketoacyl-CoA thiolase (EC 2.3.1.16), encoded by rgi:RGI145_00960 or aua:M673_20505.
- CoA + 3-Oxopalmitoyl-CoA ⇌ Acetyl-CoA + Myristoyl-CoA in the cytosol. 3-ketoacyl-CoA thiolase (EC 2.3.1.155, 2.3.1.16), encoded by rgi:RGI145_00960 or aua:M673_20505.
- CoA + 3-Oxotetradecanoyl-CoA ⇌ Acetyl-CoA + Lauroyl-CoA in the cytosol. 3-ketoacyl-CoA thiolase (EC 2.3.1.16), encoded by rgi:RGI145_00960 or aua:M673_20505.
- NADP + Lauroyl-CoA ⇌ NADPH + H+ + (2E)-Dodecenoyl-CoA in the cytosol. NADPH-dependent trans-2-enoyl-CoA reductase (EC 1.3.1.38, 1.3.1.8), encoded by lyj:FKV23_05225.
- (S)-3-Hydroxydodecanoyl-CoA ⇌ (2E)-Dodecenoyl-CoA + H2O in the cytosol. Enoyl-Coa Hydratase (C12:0) (EC 4.2.1.17, 4.2.1.74), encoded by ccx:COCOR_05339 or stro:STRMOE7_32460 or dex:HWD60_13890 or shum:STHU_55550 or sle:sle_61240.
- NADPH + H+ + (2E)-Tetradecenoyl-CoA ⇌ NADP + Myristoyl-CoA in the cytosol. Trans-Tetradec-2-Enoyl-Coa Reductase (EC 1.3.1.38, 1.3.1.8), encoded by lyj:FKV23_05225.
- 3-Oxododecanoyl-CoA + NADH + H+ ⇌ (S)-3-Hydroxydodecanoyl-CoA + NAD in the cytosol. 3-Hydroxyacyl-Coa Dehydrogenase (C12:0) (EC 1.1.1.211, 1.1.1.35), encoded by mphy:MCBMB27_00652 or cbw:RR42_s3042 or rce:RC1_1947.
- 3-Oxotetradecanoyl-CoA + NADH + H+ ⇌ (S)-3-Hydroxytetradecanoyl-CoA + NAD in the cytosol. 3-Hydroxyacyl-Coa Dehydrogenase (C14:0) (EC 1.1.1.211, 1.1.1.35), encoded by mphy:MCBMB27_00652 or cbw:RR42_s3042 or rce:RC1_1947.
- (S)-3-Hydroxytetradecanoyl-CoA ⇌ (2E)-Tetradecenoyl-CoA + H2O in the cytosol. Enoyl-Coa Hydratase (C14:0) (EC 4.2.1.17, 4.2.1.74), encoded by ccx:COCOR_05339 or stro:STRMOE7_32460 or dex:HWD60_13890 or shum:STHU_55550 or sle:sle_61240.
- (S)-3-Hydroxyacyl-CoA ⇌ trans-2-Enoyl-CoA + H2O in the cytosol. (3S)-3-Hydroxyacyl-CoA hydro-lyase (EC 4.2.1.-, 4.2.1.134, 4.2.1.17), encoded by dex:HWD60_13890.
- (R)-3-Hydroxyacyl-CoA + NADP ⇌ 3-Oxoacyl-CoA + NADPH + H+ in the cytosol. (3R)-3-Hydroxyacyl-CoA:NADP+ oxidoreductase (EC 1.1.1.330, 1.1.1.36), encoded by ncb:C0V82_09200.

Genes: mphy:MCBMB27_00652, cbw:RR42_s3042, rce:RC1_1947, ccx:COCOR_05339, stro:STRMOE7_32460, dex:HWD60_13890, shum:STHU_55550, sle:sle_61240, lyj:FKV23_05225, shum:STHU_49230, rgi:RGI145_00960, azz:DEW08_02735, aua:M673_20505, bgm:CAL15_08770, non:NOS3756_20210, ncb:C0V82_09200